Metabolic pathways - Thiothrix unzii (part 1 of 7)
KEGG pathway tun01100
Organism: Thiothrix unzii (Prokaryotes > Bacteria > other Gammaproteobacteria > Thiothrix)
The steps and any description are KEGG's general ones. This genome's genes are matched to them by orthology.
Only part of this genome's gene assignments is listed here.
Class: Pathway map

[Fatty acid biosynthesis, elongation (module M00083, complete in this genome)]
(1) Acetyl-[acyl-carrier protein] + Malonyl-[acyl-carrier protein] <=> Acetoacetyl-[acp]. Acetyl-[acyl-carrier protein] + Malonyl-[acyl-carrier protein] <=> Acetoacetyl-[acp] + CO2 + Acyl-carrier protein (R04355, EC 2.3.1.179). Catalysed by 3-oxoacyl-[acyl-carrier-protein] synthase II: fabF (J9260_08000).
(2) Acetoacetyl-[acp] <=> (3R)-3-Hydroxybutanoyl-[acyl-carrier protein]. (3R)-3-Hydroxybutanoyl-[acyl-carrier protein] + NADP+ <=> Acetoacetyl-[acp] + NADPH + H+ (R04533, EC 1.1.1.100). Catalysed by 3-oxoacyl-[acyl-carrier protein] reductase: fabG (J9260_08010).
(3) (3R)-3-Hydroxybutanoyl-[acyl-carrier protein] <=> But-2-enoyl-[acyl-carrier protein]. (3R)-3-Hydroxybutanoyl-[acyl-carrier protein] <=> But-2-enoyl-[acyl-carrier protein] + H2O (R04428, EC 4.2.1.59). Catalysed by 3-hydroxyacyl-[acyl-carrier protein] dehydratase / trans-2-decenoyl-[acyl-carrier protein] isomerase: fabA (J9260_15820); 3-hydroxyacyl-[acyl-carrier-protein] dehydratase: fabZ (J9260_09455).
(4) But-2-enoyl-[acyl-carrier protein] <=> Butyryl-[acp]. Butyryl-[acp] + NAD+ <=> But-2-enoyl-[acyl-carrier protein] + NADH + H+ (R04429, EC 1.3.1.9). Catalysed by enoyl-[acyl-carrier protein] reductase I: J9260_02980. Alternatively: Butyryl-[acp] + NADP+ <=> But-2-enoyl-[acyl-carrier protein] + NADPH + H+ (R04430, EC 1.3.1.10). Catalysed by enoyl-[acyl-carrier protein] reductase I: J9260_02980.
(5) Butyryl-[acp] + Malonyl-[acyl-carrier protein] <=> 3-Oxohexanoyl-[acp]. Butyryl-[acp] + Malonyl-[acyl-carrier protein] <=> 3-Oxohexanoyl-[acp] + CO2 + Acyl-carrier protein (R04952, EC 2.3.1.179). Catalysed by 3-oxoacyl-[acyl-carrier-protein] synthase II: fabF.
(6) 3-Oxohexanoyl-[acp] <=> (3R)-3-Hydroxyhexanoyl-[acyl-carrier protein]. (3R)-3-Hydroxyhexanoyl-[acyl-carrier protein] + NADP+ <=> 3-Oxohexanoyl-[acp] + NADPH + H+ (R04953, EC 1.1.1.100). Catalysed by 3-oxoacyl-[acyl-carrier protein] reductase: fabG.
(7) (3R)-3-Hydroxyhexanoyl-[acyl-carrier protein] <=> trans-Hex-2-enoyl-[acp]. (3R)-3-Hydroxyhexanoyl-[acyl-carrier protein] <=> trans-Hex-2-enoyl-[acp] + H2O (R04954, EC 4.2.1.59). Catalysed by 3-hydroxyacyl-[acyl-carrier protein] dehydratase / trans-2-decenoyl-[acyl-carrier protein] isomerase: fabA; 3-hydroxyacyl-[acyl-carrier-protein] dehydratase: fabZ.
(8) trans-Hex-2-enoyl-[acp] <=> Hexanoyl-[acp]. Hexanoyl-[acp] + NAD+ <=> trans-Hex-2-enoyl-[acp] + NADH + H+ (R04955, EC 1.3.1.9). Catalysed by enoyl-[acyl-carrier protein] reductase I: J9260_02980. Alternatively: Hexanoyl-[acp] + NADP+ <=> trans-Hex-2-enoyl-[acp] + NADPH + H+ (R04956, EC 1.3.1.10). Catalysed by enoyl-[acyl-carrier protein] reductase I: J9260_02980.
(9) Hexanoyl-[acp] + Malonyl-[acyl-carrier protein] <=> 3-Oxooctanoyl-[acp]. Hexanoyl-[acp] + Malonyl-[acyl-carrier protein] <=> 3-Oxooctanoyl-[acp] + CO2 + Acyl-carrier protein (R04957, EC 2.3.1.179). Catalysed by 3-oxoacyl-[acyl-carrier-protein] synthase II: fabF.
(10) 3-Oxooctanoyl-[acp] <=> (3R)-3-Hydroxyoctanoyl-[acyl-carrier protein]. (3R)-3-Hydroxyoctanoyl-[acyl-carrier protein] + NADP+ <=> 3-Oxooctanoyl-[acp] + NADPH + H+ (R04536, EC 1.1.1.100). Catalysed by 3-oxoacyl-[acyl-carrier protein] reductase: fabG.
(11) (3R)-3-Hydroxyoctanoyl-[acyl-carrier protein] <=> trans-Oct-2-enoyl-[acp]. (3R)-3-Hydroxyoctanoyl-[acyl-carrier protein] <=> trans-Oct-2-enoyl-[acp] + H2O (R04537, EC 4.2.1.59). Catalysed by 3-hydroxyacyl-[acyl-carrier protein] dehydratase / trans-2-decenoyl-[acyl-carrier protein] isomerase: fabA; 3-hydroxyacyl-[acyl-carrier-protein] dehydratase: fabZ.
(12) trans-Oct-2-enoyl-[acp] <=> Octanoyl-[acp]. Octanoyl-[acp] + NAD+ <=> trans-Oct-2-enoyl-[acp] + NADH + H+ (R04958, EC 1.3.1.9). Catalysed by enoyl-[acyl-carrier protein] reductase I: J9260_02980. Alternatively: Octanoyl-[acp] + NADP+ <=> trans-Oct-2-enoyl-[acp] + NADPH + H+ (R04959, EC 1.3.1.10). Catalysed by enoyl-[acyl-carrier protein] reductase I: J9260_02980.
(13) Octanoyl-[acp] + Malonyl-[acyl-carrier protein] <=> 3-Oxodecanoyl-[acp]. Octanoyl-[acp] + Malonyl-[acyl-carrier protein] <=> 3-Oxodecanoyl-[acp] + CO2 + Acyl-carrier protein (R04960, EC 2.3.1.179). Catalysed by 3-oxoacyl-[acyl-carrier-protein] synthase II: fabF.
(14) 3-Oxodecanoyl-[acp] <=> (3R)-3-Hydroxydecanoyl-[acyl-carrier protein]. (3R)-3-Hydroxydecanoyl-[acyl-carrier protein] + NADP+ <=> 3-Oxodecanoyl-[acp] + NADPH (R04534, EC 1.1.1.100). Catalysed by 3-oxoacyl-[acyl-carrier protein] reductase: fabG.
(15) (3R)-3-Hydroxydecanoyl-[acyl-carrier protein] <=> trans-Dec-2-enoyl-[acp]. (3R)-3-Hydroxydecanoyl-[acyl-carrier protein] <=> trans-Dec-2-enoyl-[acp] + H2O (R04535, EC 4.2.1.59). Catalysed by 3-hydroxyacyl-[acyl-carrier protein] dehydratase / trans-2-decenoyl-[acyl-carrier protein] isomerase: fabA; 3-hydroxyacyl-[acyl-carrier-protein] dehydratase: fabZ.
(16) trans-Dec-2-enoyl-[acp] <=> Decanoyl-[acp]. Decanoyl-[acp] + NAD+ <=> trans-Dec-2-enoyl-[acp] + NADH + H+ (R04961, EC 1.3.1.9). Catalysed by enoyl-[acyl-carrier protein] reductase I: J9260_02980. Alternatively: Decanoyl-[acp] + NADP+ <=> trans-Dec-2-enoyl-[acp] + NADPH + H+ (R04962, EC 1.3.1.10). Catalysed by enoyl-[acyl-carrier protein] reductase I: J9260_02980.
(17) Decanoyl-[acp] + Malonyl-[acyl-carrier protein] <=> 3-Oxododecanoyl-[acp]. Decanoyl-[acp] + Malonyl-[acyl-carrier protein] <=> 3-Oxododecanoyl-[acp] + CO2 + Acyl-carrier protein (R04963, EC 2.3.1.179). Catalysed by 3-oxoacyl-[acyl-carrier-protein] synthase II: fabF.
(18) 3-Oxododecanoyl-[acp] <=> (3R)-3-Hydroxydodecanoyl-[acyl-carrier protein]. (3R)-3-Hydroxydodecanoyl-[acyl-carrier protein] + NADP+ <=> 3-Oxododecanoyl-[acp] + NADPH + H+ (R04964, EC 1.1.1.100). Catalysed by 3-oxoacyl-[acyl-carrier protein] reductase: fabG.
(19) (3R)-3-Hydroxydodecanoyl-[acyl-carrier protein] <=> trans-Dodec-2-enoyl-[acp]. (3R)-3-Hydroxydodecanoyl-[acyl-carrier protein] <=> trans-Dodec-2-enoyl-[acp] + H2O (R04965, EC 4.2.1.59). Catalysed by 3-hydroxyacyl-[acyl-carrier protein] dehydratase / trans-2-decenoyl-[acyl-carrier protein] isomerase: fabA; 3-hydroxyacyl-[acyl-carrier-protein] dehydratase: fabZ.
(20) trans-Dodec-2-enoyl-[acp] <=> Dodecanoyl-[acyl-carrier protein]. Dodecanoyl-[acyl-carrier protein] + NAD+ <=> trans-Dodec-2-enoyl-[acp] + NADH + H+ (R04724, EC 1.3.1.9). Catalysed by enoyl-[acyl-carrier protein] reductase I: J9260_02980. Alternatively: Dodecanoyl-[acyl-carrier protein] + NADP+ <=> trans-Dodec-2-enoyl-[acp] + NADPH + H+ (R04725, EC 1.3.1.10). Catalysed by enoyl-[acyl-carrier protein] reductase I: J9260_02980.
(21) Dodecanoyl-[acyl-carrier protein] + Malonyl-[acyl-carrier protein] <=> 3-Oxotetradecanoyl-[acp]. Dodecanoyl-[acyl-carrier protein] + Malonyl-[acyl-carrier protein] <=> 3-Oxotetradecanoyl-[acp] + CO2 + Acyl-carrier protein (R04726, EC 2.3.1.179). Catalysed by 3-oxoacyl-[acyl-carrier-protein] synthase II: fabF.
(22) 3-Oxotetradecanoyl-[acp] <=> (3R)-3-Hydroxytetradecanoyl-[acyl-carrier protein]. (3R)-3-Hydroxytetradecanoyl-[acyl-carrier protein] + NADP+ <=> 3-Oxotetradecanoyl-[acp] + NADPH + H+ (R04566, EC 1.1.1.100). Catalysed by 3-oxoacyl-[acyl-carrier protein] reductase: fabG.
(23) (3R)-3-Hydroxytetradecanoyl-[acyl-carrier protein] <=> trans-Tetradec-2-enoyl-[acp]. (3R)-3-Hydroxytetradecanoyl-[acyl-carrier protein] <=> trans-Tetradec-2-enoyl-[acp] + H2O (R04568, EC 4.2.1.59). Catalysed by 3-hydroxyacyl-[acyl-carrier protein] dehydratase / trans-2-decenoyl-[acyl-carrier protein] isomerase: fabA; 3-hydroxyacyl-[acyl-carrier-protein] dehydratase: fabZ.
(24) trans-Tetradec-2-enoyl-[acp] <=> Tetradecanoyl-[acp]. Tetradecanoyl-[acp] + NAD+ <=> trans-Tetradec-2-enoyl-[acp] + NADH + H+ (R04966, EC 1.3.1.9). Catalysed by enoyl-[acyl-carrier protein] reductase I: J9260_02980. Alternatively: Tetradecanoyl-[acp] + NADP+ <=> trans-Tetradec-2-enoyl-[acp] + NADPH + H+ (R04967, EC 1.3.1.10). Catalysed by enoyl-[acyl-carrier protein] reductase I: J9260_02980.
(25) Tetradecanoyl-[acp] + Malonyl-[acyl-carrier protein] <=> 3-Oxohexadecanoyl-[acp]. Tetradecanoyl-[acp] + Malonyl-[acyl-carrier protein] <=> 3-Oxohexadecanoyl-[acp] + CO2 + Acyl-carrier protein (R04968, EC 2.3.1.179). Catalysed by 3-oxoacyl-[acyl-carrier-protein] synthase II: fabF.
(26) 3-Oxohexadecanoyl-[acp] <=> (3R)-3-Hydroxypalmitoyl-[acyl-carrier protein]. (3R)-3-Hydroxypalmitoyl-[acyl-carrier protein] + NADP+ <=> 3-Oxohexadecanoyl-[acp] + NADPH + H+ (R04543, EC 1.1.1.100). Catalysed by 3-oxoacyl-[acyl-carrier protein] reductase: fabG.
(27) (3R)-3-Hydroxypalmitoyl-[acyl-carrier protein] <=> trans-Hexadec-2-enoyl-[acp]. (3R)-3-Hydroxypalmitoyl-[acyl-carrier protein] <=> trans-Hexadec-2-enoyl-[acp] + H2O (R04544, EC 4.2.1.59). Catalysed by 3-hydroxyacyl-[acyl-carrier protein] dehydratase / trans-2-decenoyl-[acyl-carrier protein] isomerase: fabA; 3-hydroxyacyl-[acyl-carrier-protein] dehydratase: fabZ.
(28) trans-Hexadec-2-enoyl-[acp] <=> Hexadecanoyl-[acp]. Hexadecanoyl-[acp] + NAD+ <=> trans-Hexadec-2-enoyl-[acp] + NADH + H+ (R04969, EC 1.3.1.9). Catalysed by enoyl-[acyl-carrier protein] reductase I: J9260_02980. Alternatively: Hexadecanoyl-[acp] + NADP+ <=> trans-Hexadec-2-enoyl-[acp] + NADPH + H+ (R04970, EC 1.3.1.10). Catalysed by enoyl-[acyl-carrier protein] reductase I: J9260_02980.

[Reductive pentose phosphate cycle (Calvin cycle) (module M00165, complete in this genome)]
(1) CO2 + D-Ribulose 1,5-bisphosphate <=> 3-Phospho-D-glycerate. D-Ribulose 1,5-bisphosphate + CO2 + H2O <=> 2 3-Phospho-D-glycerate (R00024, EC 4.1.1.39). Catalysed by ribulose-bisphosphate carboxylase large chain: J9260_01355, J9260_08555, J9260_08690; ribulose-bisphosphate carboxylase small chain: J9260_01360, J9260_08550.
(2) 3-Phospho-D-glycerate <=> 3-Phospho-D-glyceroyl phosphate. ATP + 3-Phospho-D-glycerate <=> ADP + 3-Phospho-D-glyceroyl phosphate (R01512, EC 2.7.2.3). Catalysed by phosphoglycerate kinase: J9260_16455.
(3) 3-Phospho-D-glyceroyl phosphate <=> D-Glyceraldehyde 3-phosphate. D-Glyceraldehyde 3-phosphate + Orthophosphate + NAD+ <=> 3-Phospho-D-glyceroyl phosphate + NADH + H+ (R01061, EC 1.2.1.12). Catalysed by glyceraldehyde 3-phosphate dehydrogenase (phosphorylating): gap (J9260_16450).
(4) D-Glyceraldehyde 3-phosphate <=> Glycerone phosphate (R01015, EC 5.3.1.1). Catalysed by triosephosphate isomerase (TIM): J9260_03690.
(5) D-Glyceraldehyde 3-phosphate + Glycerone phosphate <=> D-Fructose 1,6-bisphosphate. D-Fructose 1,6-bisphosphate <=> Glycerone phosphate + D-Glyceraldehyde 3-phosphate (R01068, EC 4.1.2.13). Catalysed by fructose-bisphosphate aldolase, class II: fba (J9260_16465).
(6) D-Fructose 1,6-bisphosphate <=> D-Fructose 6-phosphate. D-Fructose 1,6-bisphosphate + H2O <=> D-Fructose 6-phosphate + Orthophosphate (R00762, EC 3.1.3.11). Catalysed by fructose-1,6-bisphosphatase I: J9260_16140.
(7) D-Fructose 6-phosphate + D-Glyceraldehyde 3-phosphate <=> D-Erythrose 4-phosphate + D-Xylulose 5-phosphate (R01067, EC 2.2.1.1). Catalysed by transketolase: tkt (J9260_16445).
(8) D-Erythrose 4-phosphate + Glycerone phosphate <=> Sedoheptulose 1,7-bisphosphate. Sedoheptulose 1,7-bisphosphate <=> Glycerone phosphate + D-Erythrose 4-phosphate (R01829, EC 4.1.2.13). Catalysed by fructose-bisphosphate aldolase, class II: fba.
(9) From the product of step 7: D-Erythrose 4-phosphate + D-Fructose 6-phosphate <=> Sedoheptulose 7-phosphate + D-Glyceraldehyde 3-phosphate. Sedoheptulose 7-phosphate + D-Glyceraldehyde 3-phosphate <=> D-Erythrose 4-phosphate + D-Fructose 6-phosphate (R08575, EC 2.2.1.2). Catalysed by transaldolase: tal (J9260_06920).
(10) From the product of step 8: Sedoheptulose 1,7-bisphosphate <=> Sedoheptulose 7-phosphate. Reaction R01845.
(11) Sedoheptulose 7-phosphate + D-Glyceraldehyde 3-phosphate <=> D-Ribose 5-phosphate + D-Xylulose 5-phosphate (R01641, EC 2.2.1.1). Catalysed by transketolase: tkt.
(12) D-Ribose 5-phosphate <=> D-Ribulose 5-phosphate (R01056, EC 5.3.1.6). Catalysed by ribose 5-phosphate isomerase A: rpiA (J9260_11480).
(13) From the product of step 11: D-Xylulose 5-phosphate <=> D-Ribulose 5-phosphate. D-Ribulose 5-phosphate <=> D-Xylulose 5-phosphate (R01529, EC 5.1.3.1). Catalysed by ribulose-phosphate 3-epimerase: rpe (J9260_03545).
(14) D-Ribulose 5-phosphate <=> D-Ribulose 1,5-bisphosphate. ATP + D-Ribulose 5-phosphate <=> ADP + D-Ribulose 1,5-bisphosphate (R01523, EC 2.7.1.19). Catalysed by phosphoribulokinase: J9260_07675, J9260_16040.

[De novo purine biosynthesis, PRPP + glutamine => IMP (module M00048, complete in this genome)]
(1) 5-Phospho-alpha-D-ribose 1-diphosphate + L-Glutamine <=> 5-Phosphoribosylamine. 5-Phosphoribosylamine + Diphosphate + L-Glutamate <=> L-Glutamine + 5-Phospho-alpha-D-ribose 1-diphosphate + H2O (R01072, EC 2.4.2.14). Catalysed by amidophosphoribosyltransferase: purF (J9260_12975).
(2) 5-Phosphoribosylamine <=> 5'-Phosphoribosylglycinamide. ATP + 5-Phosphoribosylamine + Glycine <=> ADP + Orthophosphate + 5'-Phosphoribosylglycinamide (R04144, EC 6.3.4.13). Catalysed by phosphoribosylamine---glycine ligase: purD (J9260_17100).
(3) 5'-Phosphoribosylglycinamide <=> 5'-Phosphoribosyl-N-formylglycinamide. 10-Formyltetrahydrofolate + 5'-Phosphoribosylglycinamide <=> Tetrahydrofolate + 5'-Phosphoribosyl-N-formylglycinamide (R04325, EC 2.1.2.2). Catalysed by phosphoribosylglycinamide formyltransferase 1: purN (J9260_08355). Alternatively: Formate + ATP + 5'-Phosphoribosylglycinamide <=> ADP + Orthophosphate + 5'-Phosphoribosyl-N-formylglycinamide (R06974, EC 6.3.1.21). Catalysed by phosphoribosylglycinamide formyltransferase 2: purT (J9260_14880).
(4) 5'-Phosphoribosyl-N-formylglycinamide <=> 2-(Formamido)-N1-(5'-phosphoribosyl)acetamidine. ATP + 5'-Phosphoribosyl-N-formylglycinamide + L-Glutamine + H2O <=> ADP + Orthophosphate + 2-(Formamido)-N1-(5'-phosphoribosyl)acetamidine + L-Glutamate (R04463, EC 6.3.5.3). Catalysed by phosphoribosylformylglycinamidine synthase: purL (J9260_03965).
(5) 2-(Formamido)-N1-(5'-phosphoribosyl)acetamidine <=> Aminoimidazole ribotide. ATP + 2-(Formamido)-N1-(5'-phosphoribosyl)acetamidine <=> ADP + Orthophosphate + Aminoimidazole ribotide (R04208, EC 6.3.3.1). Catalysed by phosphoribosylformylglycinamidine cyclo-ligase: purM (J9260_08350).
(6) Aminoimidazole ribotide <=> 5-Carboxyamino-1-(5-phospho-D-ribosyl)imidazole. ATP + Aminoimidazole ribotide + HCO3- <=> ADP + Orthophosphate + 5-Carboxyamino-1-(5-phospho-D-ribosyl)imidazole (R07404, EC 6.3.4.18). Catalysed by 5-(carboxyamino)imidazole ribonucleotide synthase: J9260_00670.
(7) 5-Carboxyamino-1-(5-phospho-D-ribosyl)imidazole <=> 1-(5-Phospho-D-ribosyl)-5-amino-4-imidazolecarboxylate (R07405, EC 5.4.99.18). Catalysed by 5-(carboxyamino)imidazole ribonucleotide mutase: purE (J9260_00680).
(8) 1-(5-Phospho-D-ribosyl)-5-amino-4-imidazolecarboxylate <=> 1-(5'-Phosphoribosyl)-5-amino-4-(N-succinocarboxamide)-imidazole. ATP + 1-(5-Phospho-D-ribosyl)-5-amino-4-imidazolecarboxylate + L-Aspartate <=> ADP + Orthophosphate + 1-(5'-Phosphoribosyl)-5-amino-4-(N-succinocarboxamide)-imidazole (R04591, EC 6.3.2.6). Catalysed by phosphoribosylaminoimidazole-succinocarboxamide synthase: J9260_00685.
(9) 1-(5'-Phosphoribosyl)-5-amino-4-(N-succinocarboxamide)-imidazole <=> 1-(5'-Phosphoribosyl)-5-amino-4-imidazolecarboxamide. 1-(5'-Phosphoribosyl)-5-amino-4-(N-succinocarboxamide)-imidazole <=> Fumarate + 1-(5'-Phosphoribosyl)-5-amino-4-imidazolecarboxamide (R04559, EC 4.3.2.2). Catalysed by adenylosuccinate lyase: purB (J9260_11395).
(10) 1-(5'-Phosphoribosyl)-5-amino-4-imidazolecarboxamide <=> 1-(5'-Phosphoribosyl)-5-formamido-4-imidazolecarboxamide. 10-Formyltetrahydrofolate + 1-(5'-Phosphoribosyl)-5-amino-4-imidazolecarboxamide <=> Tetrahydrofolate + 1-(5'-Phosphoribosyl)-5-formamido-4-imidazolecarboxamide (R04560, EC 2.1.2.3). Catalysed by phosphoribosylaminoimidazolecarboxamide formyltransferase / IMP cyclohydrolase: purH (J9260_10055).
(11) 1-(5'-Phosphoribosyl)-5-formamido-4-imidazolecarboxamide <=> IMP. IMP + H2O <=> 1-(5'-Phosphoribosyl)-5-formamido-4-imidazolecarboxamide (R01127, EC 3.5.4.10). Catalysed by phosphoribosylaminoimidazolecarboxamide formyltransferase / IMP cyclohydrolase: purH.

[Pentose phosphate pathway (Pentose phosphate cycle) (module M00004, complete in this genome)]
(1) beta-D-Glucose 6-phosphate <=> D-Glucono-1,5-lactone 6-phosphate. beta-D-Glucose 6-phosphate + NADP+ <=> D-Glucono-1,5-lactone 6-phosphate + NADPH + H+ (R02736, EC 1.1.1.363, 1.1.1.49). Catalysed by glucose-6-phosphate 1-dehydrogenase: J9260_12425. Alternatively: beta-D-Glucose 6-phosphate + NAD+ <=> D-Glucono-1,5-lactone 6-phosphate + NADH + H+ (R10907, EC 1.1.1.363). Catalysed by glucose-6-phosphate 1-dehydrogenase: J9260_12425.
(2) D-Glucono-1,5-lactone 6-phosphate <=> 6-Phospho-D-gluconate. D-Glucono-1,5-lactone 6-phosphate + H2O <=> 6-Phospho-D-gluconate (R02035, EC 3.1.1.31). Catalysed by 6-phosphogluconolactonase: pgl (J9260_12420).
(3) 6-Phospho-D-gluconate <=> D-Ribulose 5-phosphate. 6-Phospho-D-gluconate + NADP+ <=> D-Ribulose 5-phosphate + CO2 + NADPH + H+ (R01528, EC 1.1.1.44). Catalysed by 6-phosphogluconate dehydrogenase: gnd (J9260_12430). Alternatively: 6-Phospho-D-gluconate + NAD+ <=> D-Ribulose 5-phosphate + CO2 + NADH + H+ (R10221, EC 1.1.1.343). Catalysed by 6-phosphogluconate dehydrogenase: gnd.
(4) D-Ribulose 5-phosphate <=> D-Xylulose 5-phosphate. Reaction R01529 (rpe), as in step 13 of module M00165.
(5) From the product of step 3: D-Ribulose 5-phosphate <=> D-Ribose 5-phosphate. Reaction R01056 (rpiA), as in step 12 of module M00165.
(6) D-Ribose 5-phosphate + D-Xylulose 5-phosphate <=> Sedoheptulose 7-phosphate + D-Glyceraldehyde 3-phosphate. Reaction R01641 (tkt), as in step 11 of module M00165.
(7) Sedoheptulose 7-phosphate + D-Glyceraldehyde 3-phosphate <=> D-Erythrose 4-phosphate + D-Fructose 6-phosphate. Reaction R08575 (tal), as in step 9 of module M00165.
(8) D-Erythrose 4-phosphate + D-Xylulose 5-phosphate <=> D-Fructose 6-phosphate + D-Glyceraldehyde 3-phosphate. Reaction R01067 (tkt), as in step 7 of module M00165.
(9) D-Fructose 6-phosphate <=> alpha-D-Glucose 6-phosphate. alpha-D-Glucose 6-phosphate <=> D-Fructose 6-phosphate (R13199, EC 5.3.1.9). Catalysed by glucose-6-phosphate isomerase: pgi (J9260_16650).
(10) alpha-D-Glucose 6-phosphate <=> beta-D-Glucose 6-phosphate (R02739, EC 5.1.3.15, 5.3.1.9). Catalysed by glucose-6-phosphate 1-epimerase: J9260_05835; glucose-6-phosphate isomerase: pgi.

[Citrate cycle (TCA cycle, Krebs cycle) (module M00009, complete in this genome)]
(1) Acetyl-CoA + Oxaloacetate <=> Citrate. Citrate + CoA <=> Acetyl-CoA + H2O + Oxaloacetate (R00351, EC 2.3.3.1, 2.3.3.5). Catalysed by citrate synthase: J9260_03900; 2-methylcitrate synthase: prpC (J9260_06825).
(2) Citrate <=> Isocitrate. Citrate <=> cis-Aconitate + H2O (R01325, EC 4.2.1.3). Catalysed by aconitate hydratase 2 / 2-methylisocitrate dehydratase: acnB (J9260_03905). Then: Isocitrate <=> cis-Aconitate + H2O (R01900, EC 4.2.1.3). Catalysed by aconitate hydratase 2 / 2-methylisocitrate dehydratase: acnB. Alternatively: Citrate <=> Isocitrate (R01324, EC 4.2.1.3). Catalysed by aconitate hydratase 2 / 2-methylisocitrate dehydratase: acnB.
(3) Isocitrate <=> 2-Oxoglutarate. Isocitrate + NADP+ <=> Oxalosuccinate + NADPH + H+ (R01899, EC 1.1.1.42). Catalysed by isocitrate dehydrogenase: J9260_01815, icd (J9260_08420), J9260_10155. Then: Oxalosuccinate <=> 2-Oxoglutarate + CO2 (R00268, EC 1.1.1.42). Catalysed by isocitrate dehydrogenase: J9260_01815, icd, J9260_10155. Alternatively: Isocitrate + NADP+ <=> 2-Oxoglutarate + CO2 + NADPH + H+ (R00267, EC 1.1.1.42). Catalysed by isocitrate dehydrogenase: J9260_01815, icd, J9260_10155.
(4) 2-Oxoglutarate + Enzyme N6-(lipoyl)lysine => [Dihydrolipoyllysine-residue succinyltransferase] S-succinyldihydrolipoyllysine. 2-Oxoglutarate + Thiamin diphosphate <=> 3-Carboxy-1-hydroxypropyl-ThPP + CO2 (R00621, EC 1.2.4.2). Catalysed by 2-oxoglutarate dehydrogenase E1 component: J9260_03860, J9260_07140. Then: 3-Carboxy-1-hydroxypropyl-ThPP + Enzyme N6-(lipoyl)lysine <=> [Dihydrolipoyllysine-residue succinyltransferase] S-succinyldihydrolipoyllysine + Thiamin diphosphate (R03316, EC 1.2.4.2). Catalysed by 2-oxoglutarate dehydrogenase E1 component: J9260_03860, J9260_07140. Alternatively: 2-Oxoglutarate + Enzyme N6-(lipoyl)lysine <=> [Dihydrolipoyllysine-residue succinyltransferase] S-succinyldihydrolipoyllysine + CO2 (R01700, EC 1.2.4.2). Catalysed by 2-oxoglutarate dehydrogenase E1 component: J9260_03860, J9260_07140.
(5) [Dihydrolipoyllysine-residue succinyltransferase] S-succinyldihydrolipoyllysine => Succinyl-CoA + Enzyme N6-(dihydrolipoyl)lysine. Succinyl-CoA + Enzyme N6-(dihydrolipoyl)lysine <=> CoA + [Dihydrolipoyllysine-residue succinyltransferase] S-succinyldihydrolipoyllysine (R02570, EC 2.3.1.61). Catalysed by 2-oxoglutarate dehydrogenase E2 component (dihydrolipoamide succinyltransferase): odhB (J9260_03880).
(6) Enzyme N6-(dihydrolipoyl)lysine <=> Enzyme N6-(lipoyl)lysine. Enzyme N6-(dihydrolipoyl)lysine + NAD+ <=> Enzyme N6-(lipoyl)lysine + NADH + H+ (R07618, EC 1.8.1.4). Catalysed by dihydrolipoyl dehydrogenase: lpdA (J9260_03885), lpdA (J9260_04470).
(7) Succinyl-CoA <=> Succinate. ATP + Succinate + CoA <=> ADP + Orthophosphate + Succinyl-CoA (R00405, EC 6.2.1.5). Catalysed by succinyl-CoA synthetase alpha subunit: sucD (J9260_03895); succinyl-CoA synthetase beta subunit: sucC (J9260_03890).
(8) Succinate <=> Fumarate. Quinone + Succinate <=> Hydroquinone + Fumarate (R02164, EC 1.3.5.1). Catalysed by succinate dehydrogenase flavoprotein subunit: J9260_03840; succinate dehydrogenase iron-sulfur subunit: J9260_03835; succinate dehydrogenase cytochrome b subunit: sdhC (J9260_03850); succinate dehydrogenase membrane anchor subunit: sdhD (J9260_03845), sdhD (J9260_14340).
(9) Fumarate <=> (S)-Malate. (S)-Malate <=> Fumarate + H2O (R01082, EC 4.2.1.2). Catalysed by fumarate hydratase, class I: J9260_08450.
(10) (S)-Malate <=> Oxaloacetate. (S)-Malate + Quinone <=> Oxaloacetate + Hydroquinone (R00361, EC 1.1.5.4). Catalysed by malate dehydrogenase (quinone): mqo (J9260_12415).

[Valine/isoleucine biosynthesis, pyruvate => valine / 2-oxobutanoate => isoleucine (module M00019, complete in this genome)]
(1) Pyruvate <=> (S)-2-Acetolactate. (S)-2-Acetolactate + CO2 <=> 2 Pyruvate (R00226, EC 2.2.1.6). Catalysed by acetolactate synthase I/II/III large subunit: J9260_05830, ilvB (J9260_07630); acetolactate synthase I/III small subunit: ilvN (J9260_07625).
(2) (S)-2-Acetolactate <=> 3-Hydroxy-3-methyl-2-oxobutanoic acid (R05071, EC 1.1.1.86). Catalysed by ketol-acid reductoisomerase: ilvC (J9260_07620).
(3) 3-Hydroxy-3-methyl-2-oxobutanoic acid => (R)-2,3-Dihydroxy-3-methylbutanoate. (R)-2,3-Dihydroxy-3-methylbutanoate + NADP+ <=> 3-Hydroxy-3-methyl-2-oxobutanoic acid + NADPH + H+ (R04440, EC 1.1.1.86). Catalysed by ketol-acid reductoisomerase: ilvC.
Alternative to steps 2-3: (S)-2-Acetolactate => (R)-2,3-Dihydroxy-3-methylbutanoate. (R)-2,3-Dihydroxy-3-methylbutanoate + NADP+ <=> (S)-2-Acetolactate + NADPH + H+ (R04439, EC 1.1.1.86). Catalysed by ketol-acid reductoisomerase: ilvC.
(4) (R)-2,3-Dihydroxy-3-methylbutanoate <=> 3-Methyl-2-oxobutanoic acid. (R)-2,3-Dihydroxy-3-methylbutanoate <=> 3-Methyl-2-oxobutanoic acid + H2O (R04441, EC 4.2.1.9). Catalysed by dihydroxy-acid dehydratase: ilvD (J9260_16165).
(5) 3-Methyl-2-oxobutanoic acid <=> L-Valine. L-Valine + 2-Oxoglutarate <=> 3-Methyl-2-oxobutanoic acid + L-Glutamate (R01214, EC 2.6.1.42). Catalysed by branched-chain amino acid aminotransferase: ilvE (J9260_01180), J9260_01620.
(6) New starting compound: 2-Oxobutanoate <=> (S)-2-Aceto-2-hydroxybutanoate. Pyruvate + 2-Oxobutanoate <=> (S)-2-Aceto-2-hydroxybutanoate + CO2 (R08648, EC 2.2.1.6). Catalysed by acetolactate synthase I/II/III large subunit: J9260_05830, ilvB; acetolactate synthase I/III small subunit: ilvN.
(7) (S)-2-Aceto-2-hydroxybutanoate <=> (R)-3-Hydroxy-3-methyl-2-oxopentanoate (R05069, EC 1.1.1.86). Catalysed by ketol-acid reductoisomerase: ilvC.
(8) (R)-3-Hydroxy-3-methyl-2-oxopentanoate => (R)-2,3-Dihydroxy-3-methylpentanoate. (R)-2,3-Dihydroxy-3-methylpentanoate + NADP+ <=> (R)-3-Hydroxy-3-methyl-2-oxopentanoate + NADPH + H+ (R05068, EC 1.1.1.86). Catalysed by ketol-acid reductoisomerase: ilvC.
(9) (R)-2,3-Dihydroxy-3-methylpentanoate <=> (S)-3-Methyl-2-oxopentanoic acid. (R)-2,3-Dihydroxy-3-methylpentanoate <=> (S)-3-Methyl-2-oxopentanoic acid + H2O (R05070, EC 4.2.1.9). Catalysed by dihydroxy-acid dehydratase: ilvD.
(10) (S)-3-Methyl-2-oxopentanoic acid <=> L-Isoleucine. L-Isoleucine + 2-Oxoglutarate <=> (S)-3-Methyl-2-oxopentanoic acid + L-Glutamate (R02199, EC 2.6.1.42). Catalysed by branched-chain amino acid aminotransferase: ilvE, J9260_01620.

[Heme biosynthesis, plants and bacteria, glutamate => heme (module M00121, complete in this genome)]
(1) L-Glutamate <=> L-Glutamyl-tRNA(Glu). tRNA(Glu) + L-Glutamate + ATP <=> L-Glutamyl-tRNA(Glu) + Diphosphate + AMP (R05578, EC 6.1.1.17). Catalysed by glutamyl-tRNA synthetase: gltX (J9260_11445).
(2) L-Glutamyl-tRNA(Glu) <=> (S)-4-Amino-5-oxopentanoate. L-Glutamyl-tRNA(Glu) + NADPH + H+ <=> (S)-4-Amino-5-oxopentanoate + tRNA(Glu) + NADP+ (R04109, EC 1.2.1.70). Catalysed by glutamyl-tRNA reductase: J9260_10475.
(3) (S)-4-Amino-5-oxopentanoate <=> 5-Aminolevulinate. 5-Aminolevulinate <=> (S)-4-Amino-5-oxopentanoate (R02272, EC 5.4.3.8). Catalysed by glutamate-1-semialdehyde 2,1-aminomutase: hemL (J9260_14540).
(4) 5-Aminolevulinate <=> Porphobilinogen. 2 5-Aminolevulinate <=> Porphobilinogen + 2 H2O (R00036, EC 4.2.1.24). Catalysed by porphobilinogen synthase: hemB (J9260_07070).
(5) Porphobilinogen <=> Hydroxymethylbilane. 4 Porphobilinogen + H2O <=> Hydroxymethylbilane + 4 Ammonia (R00084, EC 2.5.1.61). Catalysed by hydroxymethylbilane synthase: hemC (J9260_15780).
(6) Hydroxymethylbilane <=> Uroporphyrinogen III. Hydroxymethylbilane <=> Uroporphyrinogen III + H2O (R03165, EC 4.2.1.75). Catalysed by uroporphyrinogen-III synthase: J9260_15785.
(7) Uroporphyrinogen III <=> Coproporphyrinogen III. Uroporphyrinogen III <=> Coproporphyrinogen III + 4 CO2 (R03197, EC 4.1.1.37). Catalysed by uroporphyrinogen decarboxylase: hemE (J9260_11915).
(8) Coproporphyrinogen III <=> Protoporphyrinogen IX. Coproporphyrinogen III + Oxygen <=> Protoporphyrinogen IX + 2 CO2 + 2 H2O (R03220, EC 1.3.3.3). Catalysed by coproporphyrinogen III oxidase: hemF (J9260_16115). Alternatively: Coproporphyrinogen III + 2 S-Adenosyl-L-methionine <=> Protoporphyrinogen IX + 2 CO2 + 2 L-Methionine + 2 5'-Deoxyadenosine (R06895, EC 1.3.98.3). Catalysed by oxygen-independent coproporphyrinogen III oxidase: hemN (J9260_04155).
(9) Protoporphyrinogen IX <=> Protoporphyrin. Protoporphyrinogen IX + 3 Acceptor <=> Protoporphyrin + 3 Reduced acceptor (R12605, EC 1.3.99.-). Catalysed by protoporphyrinogen IX oxidase: hemJ (J9260_12785).
(10) Protoporphyrin <=> Heme. Protoporphyrin + Fe2+ <=> Heme + 2 H+ (R00310, EC 4.98.1.1). Catalysed by protoporphyrin/coproporphyrin ferrochelatase: J9260_17725.

[Glycolysis (Embden-Meyerhof pathway), glucose => pyruvate (module M00001, complete in this genome)]
(1) alpha-D-Glucose <=> alpha-D-Glucose 6-phosphate. ATP + alpha-D-Glucose <=> ADP + alpha-D-Glucose 6-phosphate (R01786, EC 2.7.1.2). Catalysed by glucokinase: glk (J9260_16655).
(2) alpha-D-Glucose 6-phosphate <=> D-Fructose 6-phosphate. Reaction R13199 (pgi), as in step 9 of module M00004.
(3) D-Fructose 6-phosphate <=> D-Fructose 1,6-bisphosphate. ATP + D-Fructose 6-phosphate <=> ADP + D-Fructose 1,6-bisphosphate (R00756, EC 2.7.1.11). Catalysed by ATP-dependent phosphofructokinase / diphosphate-dependent phosphofructokinase: J9260_16745.
(4) D-Fructose 1,6-bisphosphate <=> Glycerone phosphate + D-Glyceraldehyde 3-phosphate. Reaction R01068 (fba), as in step 5 of module M00165.
(5) Glycerone phosphate <=> D-Glyceraldehyde 3-phosphate. Reaction R01015 (J9260_03690), as in step 4 of module M00165.
(6) D-Glyceraldehyde 3-phosphate <=> 3-Phospho-D-glyceroyl phosphate. Reaction R01061 (gap), as in step 3 of module M00165.
